acIB-AMD-6 (celawson87/reverseEcology): Terpenoid backbone biosynthesis
Organism: an organism or community that the file does not name
7 reactions and 6 genes.
The model file names no subsystems; reactions are grouped by the subsystem or pathway that their identifiers have in BiGG, VMH, KEGG or MetaCyc, so a group may be only a fragment of its pathway.

reaction | equation | compartment | EC | gene rule | PMID
isopentenyl-diphosphate:NAD(P)+ oxidoreductase | NADPH + H+ + 1-Hydroxy-2-methyl-2-butenyl 4-diphosphate → H2O + NADP + Isopentenyldiphosphate | cytosol | 1.17.1.2 | acIB-AMD-6_CDS_1091 or acIB-AMD-6_CDS_1092 | -
trans,trans-Farnesyl-diphosphate:isopentenyl-diphosphate | Isopentenyldiphosphate + Farnesyldiphosphate → PPi + Geranylgeranyl diphosphate | cytosol | 2.5.1.29 | (acIB-AMD-6_CDS_896 or acIB-AMD-6_CDS_831) or (acIB-AMD-6_CDS_632 or acIB-AMD-6_CDS_999) | -
Geranyl-diphosphate:isopentenyl-diphosphate geranyltrans-transferase | Isopentenyldiphosphate + Geranyldiphosphate → PPi + Farnesyldiphosphate | cytosol | 2.5.1.10 | (acIB-AMD-6_CDS_896 or acIB-AMD-6_CDS_831) or unknown genes and (acIB-AMD-6_CDS_632 or acIB-AMD-6_CDS_999) and unknown gene) | -
Dimethylallyl-diphosphate:isopentenyl-diphosphate | Isopentenyldiphosphate + DMAPP → PPi + Geranyldiphosphate | cytosol | 2.5.1.1 | unknown genes and (acIB-AMD-6_CDS_632 or acIB-AMD-6_CDS_999) and unknown gene | -
dimethyallyl diphosphate:NADP+ oxidoreductase | NADPH + H+ + 1-Hydroxy-2-methyl-2-butenyl 4-diphosphate → H2O + NADP + DMAPP | cytosol | 1.17.1.2 | acIB-AMD-6_CDS_1091 or acIB-AMD-6_CDS_1092 | -
1-hydroxy-2-methyl-2-(E)-butenyl 4-diphosphate reductase (ipdp) | NADH + H+ + 1-Hydroxy-2-methyl-2-butenyl 4-diphosphate → H2O + NAD + Isopentenyldiphosphate | cytosol | 1.17.1.2 | acIB-AMD-6_CDS_1091 or acIB-AMD-6_CDS_1092 | -
1-hydroxy-2-methyl-2-(E)-butenyl 4-diphosphate reductase (dmpp) | NADH + H+ + 1-Hydroxy-2-methyl-2-butenyl 4-diphosphate → H2O + NAD + DMAPP | cytosol | 1.17.1.2 | acIB-AMD-6_CDS_1091 or acIB-AMD-6_CDS_1092 | -